Biosynthesis of secondary metabolites - Brevibacterium aurantiacum (part 1 of 3)
KEGG pathway blin01110
Organism: Brevibacterium aurantiacum (Prokaryotes > Bacteria > Actinomycetota > Brevibacterium)
The steps and any description are KEGG's general ones. This genome's genes are matched to them by orthology.
Class: Pathway map

[Valine/isoleucine biosynthesis, pyruvate => valine / 2-oxobutanoate => isoleucine (module M00019, complete in this genome)]
Step 1: Pyruvate <=> (S)-2-Acetolactate. (S)-2-Acetolactate + CO2 <=> 2 Pyruvate (R00226, EC 2.2.1.6). Catalysed by acetolactate synthase I/II/III large subunit: BLSMQ_0761, BLSMQ_1379, BLSMQ_2467, BLSMQ_2530, BLSMQ_2651, BLSMQ_2881, BLSMQ_2883, BLSMQ_3783; acetolactate synthase I/III small subunit: BLSMQ_2650.
Step 2: (S)-2-Acetolactate <=> 3-Hydroxy-3-methyl-2-oxobutanoic acid (R05071, EC 1.1.1.86). Catalysed by ketol-acid reductoisomerase: BLSMQ_2649.
Step 3: 3-Hydroxy-3-methyl-2-oxobutanoic acid <=> (R)-2,3-Dihydroxy-3-methylbutanoate. (R)-2,3-Dihydroxy-3-methylbutanoate + NADP+ <=> 3-Hydroxy-3-methyl-2-oxobutanoic acid + NADPH + H+ (R04440, EC 1.1.1.86). Catalysed by ketol-acid reductoisomerase: BLSMQ_2649.
- Alternative to steps 2-3: (S)-2-Acetolactate => (R)-2,3-Dihydroxy-3-methylbutanoate. (R)-2,3-Dihydroxy-3-methylbutanoate + NADP+ <=> (S)-2-Acetolactate + NADPH + H+ (R04439, EC 1.1.1.86). Catalysed by ketol-acid reductoisomerase: BLSMQ_2649.
Step 4: (R)-2,3-Dihydroxy-3-methylbutanoate <=> 3-Methyl-2-oxobutanoic acid. (R)-2,3-Dihydroxy-3-methylbutanoate <=> 3-Methyl-2-oxobutanoic acid + H2O (R04441, EC 4.2.1.9). Catalysed by dihydroxy-acid dehydratase: BLSMQ_2665.
Step 5: 3-Methyl-2-oxobutanoic acid <=> L-Valine. L-Valine + 2-Oxoglutarate <=> 3-Methyl-2-oxobutanoic acid + L-Glutamate (R01214, EC 2.6.1.42). Catalysed by branched-chain amino acid aminotransferase: BLSMQ_2643.
Step 6: New starting compound: 2-Oxobutanoate <=> (S)-2-Aceto-2-hydroxybutanoate. Pyruvate + 2-Oxobutanoate <=> (S)-2-Aceto-2-hydroxybutanoate + CO2 (R08648, EC 2.2.1.6). Catalysed by acetolactate synthase I/II/III large subunit: BLSMQ_0761, BLSMQ_1379, BLSMQ_2467, BLSMQ_2530, BLSMQ_2651, BLSMQ_2881, BLSMQ_2883, BLSMQ_3783; acetolactate synthase I/III small subunit: BLSMQ_2650.
Step 7: (S)-2-Aceto-2-hydroxybutanoate <=> (R)-3-Hydroxy-3-methyl-2-oxopentanoate (R05069, EC 1.1.1.86). Catalysed by ketol-acid reductoisomerase: BLSMQ_2649.
Step 8: (R)-3-Hydroxy-3-methyl-2-oxopentanoate <=> (R)-2,3-Dihydroxy-3-methylpentanoate. (R)-2,3-Dihydroxy-3-methylpentanoate + NADP+ <=> (R)-3-Hydroxy-3-methyl-2-oxopentanoate + NADPH + H+ (R05068, EC 1.1.1.86). Catalysed by ketol-acid reductoisomerase: BLSMQ_2649.
Step 9: (R)-2,3-Dihydroxy-3-methylpentanoate <=> (S)-3-Methyl-2-oxopentanoic acid. (R)-2,3-Dihydroxy-3-methylpentanoate <=> (S)-3-Methyl-2-oxopentanoic acid + H2O (R05070, EC 4.2.1.9). Catalysed by dihydroxy-acid dehydratase: BLSMQ_2665.
Step 10: (S)-3-Methyl-2-oxopentanoic acid <=> L-Isoleucine. L-Isoleucine + 2-Oxoglutarate <=> (S)-3-Methyl-2-oxopentanoic acid + L-Glutamate (R02199, EC 2.6.1.42). Catalysed by branched-chain amino acid aminotransferase: BLSMQ_2643.

[Histidine biosynthesis, PRPP => histidine (module M00026, complete in this genome)]
Step 1: 5-Phospho-alpha-D-ribose 1-diphosphate <=> 1-(5-Phospho-D-ribosyl)-ATP. 1-(5-Phospho-D-ribosyl)-ATP + Diphosphate <=> ATP + 5-Phospho-alpha-D-ribose 1-diphosphate (R01071, EC 2.4.2.17). Catalysed by ATP phosphoribosyltransferase: BLSMQ_2185.
Step 2: 1-(5-Phospho-D-ribosyl)-ATP <=> Phosphoribosyl-AMP. 1-(5-Phospho-D-ribosyl)-ATP + H2O <=> Phosphoribosyl-AMP + Diphosphate (R04035, EC 3.6.1.31). Catalysed by phosphoribosyl-ATP pyrophosphohydrolase: BLSMQ_2186.
Step 3: Phosphoribosyl-AMP <=> 5-(5-Phospho-D-ribosylaminoformimino)-1-(5-phosphoribosyl)-imidazole-4-carboxamide. Phosphoribosyl-AMP + H2O <=> 5-(5-Phospho-D-ribosylaminoformimino)-1-(5-phosphoribosyl)-imidazole-4-carboxamide (R04037, EC 3.5.4.19). Catalysed by phosphoribosyl-AMP cyclohydrolase: BLSMQ_2180.
Step 4: 5-(5-Phospho-D-ribosylaminoformimino)-1-(5-phosphoribosyl)-imidazole-4-carboxamide <=> N-(5'-Phospho-D-1'-ribulosylformimino)-5-amino-1-(5''-phospho-D-ribosyl)-4-imidazolecarboxamide (R04640, EC 5.3.1.16). Catalysed by phosphoribosyl isomerase A: BLSMQ_2483.
Step 5: N-(5'-Phospho-D-1'-ribulosylformimino)-5-amino-1-(5''-phospho-D-ribosyl)-4-imidazolecarboxamide <=> D-erythro-1-(Imidazol-4-yl)glycerol 3-phosphate. N-(5'-Phospho-D-1'-ribulosylformimino)-5-amino-1-(5''-phospho-D-ribosyl)-4-imidazolecarboxamide + L-Glutamine <=> D-erythro-1-(Imidazol-4-yl)glycerol 3-phosphate + 1-(5'-Phosphoribosyl)-5-amino-4-imidazolecarboxamide + L-Glutamate (R04558, EC 4.3.2.10). Catalysed by imidazole glycerol-phosphate synthase subunit HisF: BLSMQ_2181; imidazole glycerol-phosphate synthase subunit HisH: BLSMQ_2484.
Step 6: D-erythro-1-(Imidazol-4-yl)glycerol 3-phosphate <=> 3-(Imidazol-4-yl)-2-oxopropyl phosphate. D-erythro-1-(Imidazol-4-yl)glycerol 3-phosphate <=> 3-(Imidazol-4-yl)-2-oxopropyl phosphate + H2O (R03457, EC 4.2.1.19). Catalysed by imidazoleglycerol-phosphate dehydratase: BLSMQ_2486.
Step 7: 3-(Imidazol-4-yl)-2-oxopropyl phosphate <=> L-Histidinol phosphate. L-Histidinol phosphate + 2-Oxoglutarate <=> 3-(Imidazol-4-yl)-2-oxopropyl phosphate + L-Glutamate (R03243, EC 2.6.1.9). Catalysed by histidinol-phosphate aminotransferase: BLSMQ_0842, BLSMQ_2487, BLSMQ_2878.
Step 8: L-Histidinol phosphate <=> L-Histidinol. L-Histidinol phosphate + H2O <=> L-Histidinol + Orthophosphate (R03013, EC 3.1.3.15). Catalysed by histidinol-phosphatase: BLSMQ_1711.
Step 9: L-Histidinol <=> L-Histidinal. L-Histidinol + NAD+ <=> L-Histidinal + NADH + H+ (R03012, EC 1.1.1.23). Catalysed by histidinol dehydrogenase: BLSMQ_2331.
Step 10: L-Histidinal <=> L-Histidine. L-Histidinal + H2O + NAD+ <=> L-Histidine + NADH + H+ (R01163, EC 1.1.1.23). Catalysed by histidinol dehydrogenase: BLSMQ_2331.

[C5 isoprenoid biosynthesis, non-mevalonate pathway (module M00096, complete in this genome)]
Step 1: D-Glyceraldehyde 3-phosphate + Pyruvate <=> 1-Deoxy-D-xylulose 5-phosphate. Pyruvate + D-Glyceraldehyde 3-phosphate <=> 1-Deoxy-D-xylulose 5-phosphate + CO2 (R05636, EC 2.2.1.7). Catalysed by 1-deoxy-D-xylulose-5-phosphate synthase: BLSMQ_2303.
Step 2: 1-Deoxy-D-xylulose 5-phosphate <=> 2-C-Methyl-D-erythritol 4-phosphate. 2-C-Methyl-D-erythritol 4-phosphate + NADP+ <=> 1-Deoxy-D-xylulose 5-phosphate + NADPH + H+ (R05688, EC 1.1.1.267). Catalysed by 1-deoxy-D-xylulose-5-phosphate reductoisomerase: BLSMQ_2557.
Step 3: 2-C-Methyl-D-erythritol 4-phosphate <=> 4-(Cytidine 5'-diphospho)-2-C-methyl-D-erythritol. 2-C-Methyl-D-erythritol 4-phosphate + CTP <=> 4-(Cytidine 5'-diphospho)-2-C-methyl-D-erythritol + Diphosphate (R05633, EC 2.7.7.60). Catalysed by 2-C-methyl-D-erythritol 4-phosphate cytidylyltransferase: BLSMQ_3285.
Step 4: 4-(Cytidine 5'-diphospho)-2-C-methyl-D-erythritol <=> 2-Phospho-4-(cytidine 5'-diphospho)-2-C-methyl-D-erythritol. 4-(Cytidine 5'-diphospho)-2-C-methyl-D-erythritol + ATP <=> 2-Phospho-4-(cytidine 5'-diphospho)-2-C-methyl-D-erythritol + ADP (R05634, EC 2.7.1.148). Catalysed by 4-diphosphocytidyl-2-C-methyl-D-erythritol kinase: BLSMQ_2936.
Step 5: 2-Phospho-4-(cytidine 5'-diphospho)-2-C-methyl-D-erythritol <=> 2-C-Methyl-D-erythritol 2,4-cyclodiphosphate. 2-Phospho-4-(cytidine 5'-diphospho)-2-C-methyl-D-erythritol <=> 2-C-Methyl-D-erythritol 2,4-cyclodiphosphate + CMP (R05637, EC 4.6.1.12). Catalysed by 2-C-methyl-D-erythritol 2,4-cyclodiphosphate synthase: BLSMQ_3284.
Step 6: 2-C-Methyl-D-erythritol 2,4-cyclodiphosphate <=> 1-Hydroxy-2-methyl-2-butenyl 4-diphosphate. 2-C-Methyl-D-erythritol 2,4-cyclodiphosphate + 2 Reduced ferredoxin <=> 1-Hydroxy-2-methyl-2-butenyl 4-diphosphate + H2O + 2 Oxidized ferredoxin (R08689, EC 1.17.7.1). Catalysed by (E)-4-hydroxy-3-methylbut-2-enyl-diphosphate synthase: BLSMQ_2553. Alternatively: 1-Hydroxy-2-methyl-2-butenyl 4-diphosphate + H2O + Oxidized flavodoxin <=> 2-C-Methyl-D-erythritol 2,4-cyclodiphosphate + Reduced flavodoxin (R10859, EC 1.17.7.3). Catalysed by (E)-4-hydroxy-3-methylbut-2-enyl-diphosphate synthase: BLSMQ_2553.
Step 7: 1-Hydroxy-2-methyl-2-butenyl 4-diphosphate <=> Isopentenyl diphosphate. 1-Hydroxy-2-methyl-2-butenyl 4-diphosphate + 2 Reduced ferredoxin + 2 H+ <=> Isopentenyl diphosphate + 2 Oxidized ferredoxin + H2O (R05884, EC 1.17.7.4). Catalysed by 4-hydroxy-3-methylbut-2-en-1-yl diphosphate reductase: BLSMQ_1557.
Step 8: Isopentenyl diphosphate <=> Dimethylallyl diphosphate (R01123, EC 5.3.3.2). Catalysed by isopentenyl-diphosphate Delta-isomerase: BLSMQ_3106.

[Riboflavin biosynthesis, plants and bacteria, GTP => riboflavin/FMN/FAD (module M00125, complete in this genome)]
Step 1: GTP <=> 2,5-Diamino-6-(5-phospho-D-ribosylamino)pyrimidin-4(3H)-one. GTP + 4 H2O <=> Formate + 2,5-Diamino-6-(5-phospho-D-ribosylamino)pyrimidin-4(3H)-one + 2 Orthophosphate (R00425, EC 3.5.4.25). Catalysed by 3,4-dihydroxy 2-butanone 4-phosphate synthase / GTP cyclohydrolase II: BLSMQ_3499.
Step 2: 2,5-Diamino-6-(5-phospho-D-ribosylamino)pyrimidin-4(3H)-one <=> 5-Amino-6-(5'-phosphoribosylamino)uracil. 2,5-Diamino-6-(5-phospho-D-ribosylamino)pyrimidin-4(3H)-one + H2O <=> 5-Amino-6-(5'-phosphoribosylamino)uracil + Ammonia (R03459, EC 3.5.4.26). Catalysed by diaminohydroxyphosphoribosylaminopyrimidine deaminase / 5-amino-6-(5-phosphoribosylamino)uracil reductase: BLSMQ_3497.
Step 3: 5-Amino-6-(5'-phosphoribosylamino)uracil <=> 5-Amino-6-(5'-phospho-D-ribitylamino)uracil. 5-Amino-6-(5'-phospho-D-ribitylamino)uracil + NADP+ <=> 5-Amino-6-(5'-phosphoribosylamino)uracil + NADPH + H+ (R03458, EC 1.1.1.193). Catalysed by diaminohydroxyphosphoribosylaminopyrimidine deaminase / 5-amino-6-(5-phosphoribosylamino)uracil reductase: BLSMQ_3497.
Step 4: 5-Amino-6-(5'-phospho-D-ribitylamino)uracil <=> 5-Amino-6-(1-D-ribitylamino)uracil. Reaction R07280. No gene is listed for this step.
Step 5: New starting compound: D-Ribulose 5-phosphate <=> L-3,4-Dihydroxybutan-2-one 4-phosphate. D-Ribulose 5-phosphate <=> L-3,4-Dihydroxybutan-2-one 4-phosphate + Formate (R07281, EC 4.1.99.12). Catalysed by 3,4-dihydroxy 2-butanone 4-phosphate synthase / GTP cyclohydrolase II: BLSMQ_3499.
Step 6: 5-Amino-6-(1-D-ribitylamino)uracil + L-3,4-Dihydroxybutan-2-one 4-phosphate <=> 6,7-Dimethyl-8-(D-ribityl)lumazine. 5-Amino-6-(1-D-ribitylamino)uracil + L-3,4-Dihydroxybutan-2-one 4-phosphate <=> 6,7-Dimethyl-8-(D-ribityl)lumazine + 2 H2O + Orthophosphate (R04457, EC 2.5.1.78). Catalysed by 6,7-dimethyl-8-ribityllumazine synthase: BLSMQ_3500.
Step 7: 6,7-Dimethyl-8-(D-ribityl)lumazine <=> Riboflavin. 2 6,7-Dimethyl-8-(D-ribityl)lumazine <=> Riboflavin + 5-Amino-6-(1-D-ribitylamino)uracil (R00066, EC 2.5.1.9). Catalysed by riboflavin synthase: BLSMQ_3498.
Step 8: Riboflavin <=> FMN. ATP + Riboflavin <=> ADP + FMN (R00549, EC 2.7.1.26). Catalysed by riboflavin kinase / FMN adenylyltransferase: BLSMQ_2536.
Step 9: FMN <=> FAD. ATP + FMN <=> Diphosphate + FAD (R00161, EC 2.7.7.2). Catalysed by riboflavin kinase / FMN adenylyltransferase: BLSMQ_2536.

[Glyoxylate cycle (module M00012, complete in this genome)]
Step 1: Acetyl-CoA + Oxaloacetate <=> Citrate. Citrate + CoA <=> Acetyl-CoA + H2O + Oxaloacetate (R00351, EC 2.3.3.1, 2.3.3.5). Catalysed by citrate synthase: BLSMQ_1672; 2-methylcitrate synthase: BLSMQ_1035.
Step 2: Citrate <=> cis-Aconitate. Citrate <=> cis-Aconitate + H2O (R01325, EC 4.2.1.3). Catalysed by aconitate hydratase A / 2-methylisocitrate dehydratase: BLSMQ_0714, BLSMQ_2304.
Step 3: cis-Aconitate <=> Isocitrate. Isocitrate <=> cis-Aconitate + H2O (R01900, EC 4.2.1.3). Catalysed by aconitate hydratase A / 2-methylisocitrate dehydratase: BLSMQ_0714, BLSMQ_2304.
Step 4: Isocitrate <=> Glyoxylate. Isocitrate <=> Succinate + Glyoxylate (R00479, EC 4.1.3.1). Catalysed by isocitrate/methylisocitrate lyase: BLSMQ_0409.
Step 5: Acetyl-CoA + Glyoxylate <=> (S)-Malate. (S)-Malate + CoA <=> Acetyl-CoA + H2O + Glyoxylate (R00472, EC 2.3.3.9). Catalysed by malate synthase: BLSMQ_0411, BLSMQ_2515.
Step 6: (S)-Malate <=> Oxaloacetate. (S)-Malate + NAD+ <=> Oxaloacetate + NADH + H+ (R00342, EC 1.1.1.37). Catalysed by malate dehydrogenase: BLSMQ_0526, BLSMQ_3097.

[Threonine biosynthesis, aspartate => homoserine => threonine (module M00018, complete in this genome)]
Step 1: L-Aspartate <=> 4-Phospho-L-aspartate. ATP + L-Aspartate <=> ADP + 4-Phospho-L-aspartate (R00480, EC 2.7.2.4). Catalysed by aspartate kinase: BLSMQ_0918.
Step 2: 4-Phospho-L-aspartate <=> L-Aspartate 4-semialdehyde. L-Aspartate 4-semialdehyde + Orthophosphate + NADP+ <=> 4-Phospho-L-aspartate + NADPH + H+ (R02291, EC 1.2.1.11). Catalysed by aspartate-semialdehyde dehydrogenase: BLSMQ_0919.
Step 3: L-Aspartate 4-semialdehyde <=> L-Homoserine. L-Homoserine + NAD+ <=> L-Aspartate 4-semialdehyde + NADH + H+ (R01773, EC 1.1.1.3). Catalysed by homoserine dehydrogenase: BLSMQ_1747. Alternatively: L-Homoserine + NADP+ <=> L-Aspartate 4-semialdehyde + NADPH + H+ (R01775, EC 1.1.1.3). Catalysed by homoserine dehydrogenase: BLSMQ_1747.
Step 4: L-Homoserine <=> O-Phospho-L-homoserine. ATP + L-Homoserine <=> ADP + O-Phospho-L-homoserine (R01771, EC 2.7.1.39). Catalysed by homoserine kinase: BLSMQ_1749.
Step 5: O-Phospho-L-homoserine <=> L-Threonine. O-Phospho-L-homoserine + H2O <=> L-Threonine + Orthophosphate (R01466, EC 4.2.3.1). Catalysed by threonine synthase: BLSMQ_1748.

[Leucine biosynthesis, 2-oxoisovalerate => 2-oxoisocaproate (module M00432, complete in this genome)]
Step 1: 3-Methyl-2-oxobutanoic acid + Acetyl-CoA <=> alpha-Isopropylmalate. alpha-Isopropylmalate + CoA <=> Acetyl-CoA + 3-Methyl-2-oxobutanoic acid + H2O (R01213, EC 2.3.3.13). Catalysed by 2-isopropylmalate synthase: BLSMQ_2286.
Step 2: alpha-Isopropylmalate <=> (2R,3S)-3-Isopropylmalate. alpha-Isopropylmalate <=> 2-Isopropylmaleate + H2O (R03968, EC 4.2.1.33). Catalysed by 3-isopropylmalate/(R)-2-methylmalate dehydratase large subunit: BLSMQ_2618; 3-isopropylmalate/(R)-2-methylmalate dehydratase small subunit: BLSMQ_2617. Then: (2R,3S)-3-Isopropylmalate <=> 2-Isopropylmaleate + H2O (R04001, EC 4.2.1.33). Catalysed by 3-isopropylmalate/(R)-2-methylmalate dehydratase large subunit: BLSMQ_2618; 3-isopropylmalate/(R)-2-methylmalate dehydratase small subunit: BLSMQ_2617.
Step 3: (2R,3S)-3-Isopropylmalate => 4-Methyl-2-oxopentanoate. (2R,3S)-3-Isopropylmalate + NAD+ <=> (2S)-2-Isopropyl-3-oxosuccinate + NADH + H+ (R04426, EC 1.1.1.85). Catalysed by 3-isopropylmalate dehydrogenase: BLSMQ_2644. Then: 4-Methyl-2-oxopentanoate + CO2 <=> (2S)-2-Isopropyl-3-oxosuccinate (R01652). Non-enzymatic.

[C10-C20 isoprenoid biosynthesis, bacteria (module M00364, complete in this genome)]
Step 1: Dimethylallyl diphosphate + Isopentenyl diphosphate <=> Geranyl diphosphate. Dimethylallyl diphosphate + Isopentenyl diphosphate <=> Diphosphate + Geranyl diphosphate (R01658, EC 2.5.1.1). Catalysed by geranylgeranyl diphosphate synthase, type I: BLSMQ_2358; geranylgeranyl diphosphate synthase, type II: BLSMQ_3107.
Step 2: Geranyl diphosphate + Isopentenyl diphosphate <=> trans,trans-Farnesyl diphosphate. Geranyl diphosphate + Isopentenyl diphosphate <=> Diphosphate + trans,trans-Farnesyl diphosphate (R02003, EC 2.5.1.10). Catalysed by geranylgeranyl diphosphate synthase, type I: BLSMQ_2358; geranylgeranyl diphosphate synthase, type II: BLSMQ_3107.
Step 3: trans,trans-Farnesyl diphosphate + Isopentenyl diphosphate <=> Geranylgeranyl diphosphate. trans,trans-Farnesyl diphosphate + Isopentenyl diphosphate <=> Diphosphate + Geranylgeranyl diphosphate (R02061, EC 2.5.1.29). Catalysed by geranylgeranyl diphosphate synthase, type I: BLSMQ_2358; geranylgeranyl diphosphate synthase, type II: BLSMQ_3107.

[Cysteine biosynthesis, serine => cysteine (module M00021, complete in this genome)]
Step 1: L-Serine <=> O-Acetyl-L-serine. L-Serine + Acetyl-CoA <=> O-Acetyl-L-serine + CoA (R00586, EC 2.3.1.30). Catalysed by serine O-acetyltransferase: BLSMQ_2670.
Step 2: O-Acetyl-L-serine + Hydrogen sulfide <=> L-Cysteine. O-Acetyl-L-serine + Hydrogen sulfide <=> L-Cysteine + Acetate (R00897, EC 2.5.1.47). Catalysed by cysteine synthase: BLSMQ_2671.

[Menaquinone biosynthesis, chorismate (+ polyprenyl-PP) => menaquinol (module M00116, partly present)]
Step 1: Chorismate <=> Isochorismate (R01717, EC 5.4.4.2). Catalysed by menaquinone-specific isochorismate synthase: BLSMQ_1074.
Step 2: Isochorismate <=> 2-Succinyl-5-enolpyruvyl-6-hydroxy-3-cyclohexene-1-carboxylate. Isochorismate + 2-Oxoglutarate <=> 2-Succinyl-5-enolpyruvyl-6-hydroxy-3-cyclohexene-1-carboxylate + CO2 (R08165, EC 2.2.1.9). Catalysed by 2-succinyl-5-enolpyruvyl-6-hydroxy-3-cyclohexene-1-carboxylate synthase: BLSMQ_1072.
Step 3: 2-Succinyl-5-enolpyruvyl-6-hydroxy-3-cyclohexene-1-carboxylate <=> (1R,6R)-6-Hydroxy-2-succinylcyclohexa-2,4-diene-1-carboxylate. Reaction R08166. No gene is listed for this step.
Step 4: (1R,6R)-6-Hydroxy-2-succinylcyclohexa-2,4-diene-1-carboxylate <=> 2-Succinylbenzoate. 2-Succinylbenzoate + H2O <=> (1R,6R)-6-Hydroxy-2-succinylcyclohexa-2,4-diene-1-carboxylate (R04031, EC 4.2.1.113). Catalysed by o-succinylbenzoate synthase: BLSMQ_1069, BLSMQ_3635.
Step 5: 2-Succinylbenzoate <=> 2-Succinylbenzoyl-CoA. ATP + 2-Succinylbenzoate + CoA <=> AMP + Diphosphate + 2-Succinylbenzoyl-CoA (R04030, EC 6.2.1.26). Catalysed by o-succinylbenzoate---CoA ligase: BLSMQ_1067.
Step 6: 2-Succinylbenzoyl-CoA <=> 1,4-Dihydroxy-2-naphthoyl-CoA. 2-Succinylbenzoyl-CoA <=> 1,4-Dihydroxy-2-naphthoyl-CoA + H2O (R07263, EC 4.1.3.36). Catalysed by naphthoate synthase: BLSMQ_1068.
Step 7: 1,4-Dihydroxy-2-naphthoyl-CoA <=> 1,4-Dihydroxy-2-naphthoate. 1,4-Dihydroxy-2-naphthoyl-CoA + H2O <=> 1,4-Dihydroxy-2-naphthoate + CoA (R07262, EC 3.1.2.28). Catalysed by 1,4-dihydroxy-2-naphthoyl-CoA hydrolase: BLSMQ_3143.
Step 8: 1,4-Dihydroxy-2-naphthoate + all-trans-Polyprenyl diphosphate <=> Demethylmenaquinol. all-trans-Polyprenyl diphosphate + 1,4-Dihydroxy-2-naphthoate <=> Demethylmenaquinol + Diphosphate + CO2 (R10757, EC 2.5.1.74). Catalysed by 1,4-dihydroxy-2-naphthoate polyprenyltransferase: BLSMQ_1066.
Step 9: Demethylmenaquinol <=> Menaquinol. Demethylmenaquinol + S-Adenosyl-L-methionine <=> Menaquinol + S-Adenosyl-L-homocysteine (R09736, EC 2.1.1.163). Catalysed by demethylmenaquinone methyltransferase / 2-methoxy-6-polyprenyl-1,4-benzoquinol methylase: BLSMQ_1075.

[Heme biosynthesis, plants and bacteria, glutamate => heme (module M00121, partly present)]
Step 1: L-Glutamate <=> L-Glutamyl-tRNA(Glu). tRNA(Glu) + L-Glutamate + ATP <=> L-Glutamyl-tRNA(Glu) + Diphosphate + AMP (R05578, EC 6.1.1.17). Catalysed by glutamyl-tRNA synthetase: BLSMQ_1885, BLSMQ_2628.
Step 2: L-Glutamyl-tRNA(Glu) <=> (S)-4-Amino-5-oxopentanoate. L-Glutamyl-tRNA(Glu) + NADPH + H+ <=> (S)-4-Amino-5-oxopentanoate + tRNA(Glu) + NADP+ (R04109, EC 1.2.1.70). Catalysed by glutamyl-tRNA reductase: BLSMQ_1054.
Step 3: (S)-4-Amino-5-oxopentanoate <=> 5-Aminolevulinate. 5-Aminolevulinate <=> (S)-4-Amino-5-oxopentanoate (R02272, EC 5.4.3.8). Catalysed by glutamate-1-semialdehyde 2,1-aminomutase: BLSMQ_1058.
Step 4: 5-Aminolevulinate <=> Porphobilinogen. 2 5-Aminolevulinate <=> Porphobilinogen + 2 H2O (R00036, EC 4.2.1.24). Catalysed by porphobilinogen synthase: BLSMQ_1056.
Step 5: Porphobilinogen <=> Hydroxymethylbilane. Reaction R00084. No gene is listed for this step.
Step 6: Hydroxymethylbilane <=> Uroporphyrinogen III. Hydroxymethylbilane <=> Uroporphyrinogen III + H2O (R03165, EC 4.2.1.75). Catalysed by uroporphyrinogen-III synthase: BLSMQ_0568; uroporphyrinogen III methyltransferase / synthase: BLSMQ_1055.
Step 7: Uroporphyrinogen III <=> Coproporphyrinogen III. Uroporphyrinogen III <=> Coproporphyrinogen III + 4 CO2 (R03197, EC 4.1.1.37). Catalysed by uroporphyrinogen decarboxylase: BLSMQ_2300.
Step 8: Coproporphyrinogen III <=> Protoporphyrinogen IX. Reaction R03220 or R06895. No gene is listed for this step.
Step 9: Protoporphyrinogen IX <=> Protoporphyrin. Protoporphyrinogen IX + 3 Oxygen <=> Protoporphyrin + 3 Hydrogen peroxide (R03222, EC 1.3.3.4). Catalysed by protoporphyrinogen/coproporphyrinogen III oxidase: BLSMQ_2299.
Step 10: Protoporphyrin <=> Heme. Protoporphyrin + Fe2+ <=> Heme + 2 H+ (R00310, EC 4.98.1.1). Catalysed by protoporphyrin/coproporphyrin ferrochelatase: BLSMQ_2316.

[Lysine biosynthesis, DAP aminotransferase pathway, aspartate => lysine (module M00527, partly present)]
Step 1: L-Aspartate <=> 4-Phospho-L-aspartate. Reaction R00480 (BLSMQ_0918), as in step 1 of module M00018.
Step 2: 4-Phospho-L-aspartate <=> L-Aspartate 4-semialdehyde. Reaction R02291 (BLSMQ_0919), as in step 2 of module M00018.
Step 3: L-Aspartate 4-semialdehyde <=> (2S,4S)-4-Hydroxy-2,3,4,5-tetrahydrodipicolinate. L-Aspartate 4-semialdehyde + Pyruvate <=> (2S,4S)-4-Hydroxy-2,3,4,5-tetrahydrodipicolinate + H2O (R10147, EC 4.3.3.7). Catalysed by 4-hydroxy-tetrahydrodipicolinate synthase: BLSMQ_0602, BLSMQ_2518, BLSMQ_2709.
Step 4: (2S,4S)-4-Hydroxy-2,3,4,5-tetrahydrodipicolinate <=> 2,3,4,5-Tetrahydrodipicolinate. 2,3,4,5-Tetrahydrodipicolinate + NAD+ + H2O <=> (2S,4S)-4-Hydroxy-2,3,4,5-tetrahydrodipicolinate + NADH + H+ (R04198, EC 1.17.1.8). Catalysed by 4-hydroxy-tetrahydrodipicolinate reductase: BLSMQ_2527. Alternatively: 2,3,4,5-Tetrahydrodipicolinate + NADP+ + H2O <=> (2S,4S)-4-Hydroxy-2,3,4,5-tetrahydrodipicolinate + NADPH + H+ (R04199, EC 1.17.1.8). Catalysed by 4-hydroxy-tetrahydrodipicolinate reductase: BLSMQ_2527.
Step 5: 2,3,4,5-Tetrahydrodipicolinate <=> LL-2,6-Diaminoheptanedioate. Reaction R07613. No gene is listed for this step.
Step 6: LL-2,6-Diaminoheptanedioate <=> meso-2,6-Diaminoheptanedioate (R02735, EC 5.1.1.7). Catalysed by diaminopimelate epimerase: BLSMQ_2493.
Step 7: meso-2,6-Diaminoheptanedioate <=> L-Lysine. meso-2,6-Diaminoheptanedioate <=> L-Lysine + CO2 (R00451, EC 4.1.1.20). Catalysed by diaminopimelate decarboxylase: BLSMQ_1746, BLSMQ_3321.

[Shikimate pathway, phosphoenolpyruvate + erythrose-4P => chorismate (module M00022, partly present)]
Step 1: Phosphoenolpyruvate + D-Erythrose 4-phosphate <=> 2-Dehydro-3-deoxy-D-arabino-heptonate 7-phosphate. Phosphoenolpyruvate + D-Erythrose 4-phosphate + H2O <=> 2-Dehydro-3-deoxy-D-arabino-heptonate 7-phosphate + Orthophosphate (R01826, EC 2.5.1.54). Catalysed by 3-deoxy-7-phosphoheptulonate synthase: BLSMQ_2362.
Step 2: 2-Dehydro-3-deoxy-D-arabino-heptonate 7-phosphate <=> 3-Dehydroquinate. 2-Dehydro-3-deoxy-D-arabino-heptonate 7-phosphate <=> 3-Dehydroquinate + Orthophosphate (R03083, EC 4.2.3.4). Catalysed by 3-dehydroquinate synthase: BLSMQ_2206.
Step 3: 3-Dehydroquinate <=> 3-Dehydroshikimate. 3-Dehydroquinate <=> 3-Dehydroshikimate + H2O (R03084, EC 4.2.1.10). Catalysed by 3-dehydroquinate dehydratase I: BLSMQ_3644; 3-dehydroquinate dehydratase II: BLSMQ_3389.
Step 4: 3-Dehydroshikimate <=> Shikimate. Reaction R02413. No gene is listed for this step.
Step 5: Shikimate <=> Shikimate 3-phosphate. ATP + Shikimate <=> ADP + Shikimate 3-phosphate (R02412, EC 2.7.1.71). Catalysed by shikimate kinase: BLSMQ_2207.
Step 6: Shikimate 3-phosphate <=> 5-O-(1-Carboxyvinyl)-3-phosphoshikimate. Phosphoenolpyruvate + Shikimate 3-phosphate <=> Orthophosphate + 5-O-(1-Carboxyvinyl)-3-phosphoshikimate (R03460, EC 2.5.1.19). Catalysed by 3-phosphoshikimate 1-carboxyvinyltransferase: BLSMQ_1713.
Step 7: 5-O-(1-Carboxyvinyl)-3-phosphoshikimate <=> Chorismate. 5-O-(1-Carboxyvinyl)-3-phosphoshikimate <=> Chorismate + Orthophosphate (R01714, EC 4.2.3.5). Catalysed by chorismate synthase: BLSMQ_2208.

[Tryptophan biosynthesis, chorismate => tryptophan (module M00023, partly present)]
Step 1: Chorismate <=> Anthranilate. Chorismate + Ammonia <=> Anthranilate + Pyruvate + H2O (R00985, EC 4.1.3.27). Catalysed by anthranilate synthase component I: BLSMQ_2179. Alternatively: Chorismate + L-Glutamine <=> Anthranilate + Pyruvate + L-Glutamate (R00986, EC 4.1.3.27). Catalysed by anthranilate synthase component I: BLSMQ_2179.
Step 2: Anthranilate <=> N-(5-Phospho-D-ribosyl)anthranilate. N-(5-Phospho-D-ribosyl)anthranilate + Diphosphate <=> Anthranilate + 5-Phospho-alpha-D-ribose 1-diphosphate (R01073, EC 2.4.2.18). Catalysed by anthranilate phosphoribosyltransferase: BLSMQ_1985.
Step 3: N-(5-Phospho-D-ribosyl)anthranilate <=> 1-(2-Carboxyphenylamino)-1-deoxy-D-ribulose 5-phosphate (R03509, EC 5.3.1.24). Catalysed by phosphoribosyl isomerase A: BLSMQ_2483.
Step 4: 1-(2-Carboxyphenylamino)-1-deoxy-D-ribulose 5-phosphate <=> Indoleglycerol phosphate. 1-(2-Carboxyphenylamino)-1-deoxy-D-ribulose 5-phosphate <=> Indoleglycerol phosphate + CO2 + H2O (R03508, EC 4.1.1.48). Catalysed by indole-3-glycerol phosphate synthase: BLSMQ_2176.
Step 5: Indoleglycerol phosphate <=> L-Tryptophan. L-Serine + Indoleglycerol phosphate <=> L-Tryptophan + D-Glyceraldehyde 3-phosphate + H2O (R02722, EC 4.2.1.20). Catalysed by tryptophan synthase alpha chain: BLSMQ_2174; tryptophan synthase beta chain: BLSMQ_2175.

[Ornithine-ammonia cycle (module M00978, partly present)]
Step 1: Ammonia <=> L-Glutamine. ATP + L-Glutamate + Ammonia <=> ADP + Orthophosphate + L-Glutamine (R00253, EC 6.3.1.2). Catalysed by glutamine synthetase: BLSMQ_0709, BLSMQ_1946, BLSMQ_1963.
